De Novo Triacylglycerol Biosynthesis TG(15:0/18:3(9Z,12Z,15Z)/20:4(8Z,11Z,14Z,17Z)) (SMP0064940, PW065950)

Organism: Mus musculus
Category: Metabolic

Summary:
A triglyceride (TG, triacylglycerol, TAG, or triacylglyceride) is an ester derived from glycerol and three fatty acids. Triglycerides are the main constituents of body fat in humans and other animals, as well as vegetable fat. They are also present in the blood to enable the bidirectional transference of adipose fat and blood glucose from the liver, and are a major component of human skin oils (Wikipedia). De novo biosynthesis of triglycerides is also known as the phosphatidic acid pathway, and it is mainly associated with the liver and adipose tissue. All membrane-localized enzymes are coloured dark green in the image. First, dihydroxyacetone phosphate (or glycerone phosphate) from glycolysis is used by the cytosolic enzyme glycerol-3-phosphate dehydrogenase [NAD(+)] to synthesize sn-glycerol 3-phosphate. Second, the mitochondrial outer membrane enzyme glycerol-3-phosphate acyltransferase esterifies an acyl-group to the sn-1 position of sn-glycerol 3-phosphate to form 1-acyl-sn-glycerol 3-phosphate (lysophosphatidic acid or LPA). The next three steps are localized to the endoplasmic reticulum membrane. The enzyme 1-acyl-sn-glycerol-3-phosphate acyltransferase converts LPA into phosphatidic acid (1,2-diacyl-sn-glycerol 3-phosphate) by esterifying an acyl-group to the sn-2 position of the glycerol backbone. Next, magnesium-dependent phosphatidate phosphatase catalyzes the conversion of phosphatidic acid into diacylglycerol. Last, the enzyme diacylglycerol O-acyltransferase synthesizes triacylglycerol from diacylglycerol and a fatty acyl-CoA.

Proteins:
Diacylglycerol O-acyltransferase 1 (Dgat1, Q9Z2A7); Glycerol-3-phosphate acyltransferase 1, mitochondrial (Gpam, Q61586); Phosphatidate phosphatase LPIN1 (Lpin1, Q91ZP3); 1-acyl-sn-glycerol-3-phosphate acyltransferase beta (Agpat2, Q8K3K7); Glycerol-3-phosphate dehydrogenase [NAD(+)], cytoplasmic (Gpd1, P13707)

Metabolites:
Coenzyme A; DG(15:0/18:3(9Z,12Z,15Z)/0:0); Dihydroxyacetone phosphate; Eicosatetraenoyl-CoA; Glycerol 3-phosphate; Hydrogen Ion; LPA(15:0/0:0); NAD; NADH; PA(15:0/18:3(9Z,12Z,15Z)); Pentadecanoyl-CoA; Phosphate; TG(15:0/18:3(9Z,12Z,15Z)/20:4(8Z,11Z,14Z,17Z)); Water; alpha-Linolenoyl-CoA

Steps:
1. NADH + Dihydroxyacetone phosphate + Hydrogen Ion => NAD + Glycerol 3-phosphate; catalyst: Glycerol-3-phosphate dehydrogenase [NAD(+)], cytoplasmic (Gpd1)
2. Pentadecanoyl-CoA + Glycerol 3-phosphate => Coenzyme A + LPA(15:0/0:0); catalyst: Glycerol-3-phosphate acyltransferase 1, mitochondrial (Gpam)
3. Transport: LPA(15:0/0:0) [Mitochondrial Outer Membrane] => LPA(15:0/0:0) [Endoplasmic Reticulum Membrane]
4. alpha-Linolenoyl-CoA + LPA(15:0/0:0) => Coenzyme A + PA(15:0/18:3(9Z,12Z,15Z)); catalyst: 1-acyl-sn-glycerol-3-phosphate acyltransferase beta (Agpat2)
5. Water + PA(15:0/18:3(9Z,12Z,15Z)) => DG(15:0/18:3(9Z,12Z,15Z)/0:0) + Phosphate; catalyst: Phosphatidate phosphatase LPIN1 (Lpin1)
6. DG(15:0/18:3(9Z,12Z,15Z)/0:0) + Eicosatetraenoyl-CoA => Coenzyme A + TG(15:0/18:3(9Z,12Z,15Z)/20:4(8Z,11Z,14Z,17Z)); catalyst: Diacylglycerol O-acyltransferase 1 (Dgat1)

Linked pathways:
Glycolysis via Dihydroxyacetone phosphate